Pathway: Biosynthesis of nucleotide sugars - Luteimonas fraxinea
KEGG pathway lfx01250
Organism: Luteimonas fraxinea (Prokaryotes > Bacteria > other Gammaproteobacteria > Luteimonas)
The steps and any description are KEGG's general ones. This genome's genes are matched to them by orthology.
Class: Pathway map

UDP-MurNAc biosynthesis, Fru-6P => UDP-MurNAc (module M00995, complete in this genome)
(1) D-Fructose 6-phosphate => D-Glucosamine 6-phosphate. L-Glutamine + D-Fructose 6-phosphate <=> L-Glutamate + D-Glucosamine 6-phosphate (R00768, EC 2.6.1.16). Catalysed by glutamine---fructose-6-phosphate transaminase (isomerizing): glmS (LU699_09590), glmS (LU699_11325).
(2) D-Glucosamine 6-phosphate => alpha-D-Glucosamine 1-phosphate. alpha-D-Glucosamine 1-phosphate <=> D-Glucosamine 6-phosphate (R02060, EC 5.4.2.10). Catalysed by phosphoglucosamine mutase: glmM (LU699_14510).
(3) alpha-D-Glucosamine 1-phosphate => N-Acetyl-alpha-D-glucosamine 1-phosphate. Acetyl-CoA + alpha-D-Glucosamine 1-phosphate <=> CoA + N-Acetyl-alpha-D-glucosamine 1-phosphate (R05332, EC 2.3.1.157). Catalysed by bifunctional UDP-N-acetylglucosamine pyrophosphorylase / glucosamine-1-phosphate N-acetyltransferase: glmU (LU699_11280).
(4) N-Acetyl-alpha-D-glucosamine 1-phosphate => UDP-N-acetyl-alpha-D-glucosamine. UTP + N-Acetyl-alpha-D-glucosamine 1-phosphate <=> Diphosphate + UDP-N-acetyl-alpha-D-glucosamine (R00416, EC 2.7.7.23). Catalysed by bifunctional UDP-N-acetylglucosamine pyrophosphorylase / glucosamine-1-phosphate N-acetyltransferase: glmU.
(5) UDP-N-acetyl-alpha-D-glucosamine => UDP-N-acetyl-3-(1-carboxyvinyl)-D-glucosamine. Phosphoenolpyruvate + UDP-N-acetyl-alpha-D-glucosamine <=> UDP-N-acetyl-3-(1-carboxyvinyl)-D-glucosamine + Orthophosphate (R00660, EC 2.5.1.7). Catalysed by UDP-N-acetylglucosamine 1-carboxyvinyltransferase: murA (LU699_13830).
(6) UDP-N-acetyl-3-(1-carboxyvinyl)-D-glucosamine => UDP-N-acetylmuramate. UDP-N-acetylmuramate + NAD+ <=> UDP-N-acetyl-3-(1-carboxyvinyl)-D-glucosamine + NADH + H+ (R03191, EC 1.3.1.98). Catalysed by UDP-N-acetylmuramate dehydrogenase: murB (LU699_16330). Alternatively: UDP-N-acetylmuramate + NADP+ <=> UDP-N-acetyl-3-(1-carboxyvinyl)-D-glucosamine + NADPH + H+ (R03192, EC 1.3.1.98). Catalysed by UDP-N-acetylmuramate dehydrogenase: murB.

CMP-KDO biosynthesis, ribulose-5P => CMP-KDO (module M00063, complete in this genome)
(1) D-Ribulose 5-phosphate => D-Arabinose 5-phosphate. D-Arabinose 5-phosphate <=> D-Ribulose 5-phosphate (R01530, EC 5.3.1.13). Catalysed by arabinose-5-phosphate isomerase: LU699_13820.
(2) D-Arabinose 5-phosphate => 3-Deoxy-D-manno-octulosonate 8-phosphate. 3-Deoxy-D-manno-octulosonate 8-phosphate + Orthophosphate <=> Phosphoenolpyruvate + D-Arabinose 5-phosphate + H2O (R03254, EC 2.5.1.55). Catalysed by 2-dehydro-3-deoxyphosphooctonate aldolase (KDO 8-P synthase): kdsA (LU699_14165).
(3) 3-Deoxy-D-manno-octulosonate 8-phosphate => 3-Deoxy-D-manno-octulosonate. 3-Deoxy-D-manno-octulosonate 8-phosphate + H2O <=> 3-Deoxy-D-manno-octulosonate + Orthophosphate (R03350, EC 3.1.3.45). Catalysed by 3-deoxy-D-manno-octulosonate 8-phosphate phosphatase (KDO 8-P phosphatase): LU699_13815.
(4) 3-Deoxy-D-manno-octulosonate => CMP-3-deoxy-D-manno-octulosonate. CTP + 3-Deoxy-D-manno-octulosonate <=> Diphosphate + CMP-3-deoxy-D-manno-octulosonate (R03351, EC 2.7.7.38). Catalysed by 3-deoxy-manno-octulosonate cytidylyltransferase (CMP-KDO synthetase): kdsB (LU699_15190).

dTDP-L-Rha biosynthesis, Glc-1P => dTDP-L-Rha (module M00793, complete in this genome)
(1) D-Glucose 1-phosphate => dTDP-glucose. dTTP + D-Glucose 1-phosphate <=> Diphosphate + dTDP-glucose (R02328, EC 2.7.7.24). Catalysed by glucose-1-phosphate thymidylyltransferase: rfbA (LU699_11995).
(2) dTDP-glucose => dTDP-4-oxo-6-deoxy-D-glucose. dTDP-glucose <=> dTDP-4-oxo-6-deoxy-D-glucose + H2O (R06513, EC 4.2.1.46). Catalysed by dTDP-glucose 4,6-dehydratase: rfbB (LU699_11990).
(3) dTDP-4-oxo-6-deoxy-D-glucose <=> dTDP-4-dehydro-beta-L-rhamnose (R06514, EC 5.1.3.13). Catalysed by dTDP-4-dehydrorhamnose 3,5-epimerase: rfbC (LU699_12000).
(4) dTDP-4-dehydro-beta-L-rhamnose => dTDP-L-rhamnose. dTDP-L-rhamnose + NADP+ <=> dTDP-4-dehydro-beta-L-rhamnose + NADPH + H+ (R02777, EC 1.1.1.133). Catalysed by dTDP-4-dehydrorhamnose reductase: rfbD (LU699_12005).

UDP-MurNAc biosynthesis, anhMurNAc => UDP-MurNAc (module M00996, complete in this genome)
(1) 1,6-Anhydro-N-acetyl-beta-muramate => N-Acetylmuramic acid 6-phosphate. ATP + 1,6-Anhydro-N-acetyl-beta-muramate + H2O <=> ADP + N-Acetylmuramic acid 6-phosphate (R12755, EC 2.7.1.170). Catalysed by anhydro-N-acetylmuramic acid kinase: LU699_08480.
(2) N-Acetylmuramic acid 6-phosphate => N-Acetylmuramate. N-Acetylmuramic acid 6-phosphate + H2O <=> N-Acetylmuramate + Orthophosphate (R11785, EC 3.1.3.105). Catalysed by N-acetyl-D-muramate 6-phosphate phosphatase: LU699_17270.
(3) N-Acetylmuramate => N-Acetylmuramic acid alpha-1-phosphate. N-Acetylmuramate + ATP <=> N-Acetylmuramic acid alpha-1-phosphate + ADP (R11024, EC 2.7.1.221). Catalysed by N-acetylmuramate 1-kinase: LU699_07255.
(4) N-Acetylmuramic acid alpha-1-phosphate => UDP-N-acetylmuramate. N-Acetylmuramic acid alpha-1-phosphate + UTP <=> UDP-N-acetylmuramate + Diphosphate (R11025, EC 2.7.7.99). Catalysed by N-acetyl-alpha-D-muramate 1-phosphate uridylyltransferase: LU699_13880.

UDP-Glc biosynthesis, Glc => UDP-Glc (module M00549, complete in this genome)
(1) alpha-D-Glucose => alpha-D-Glucose 6-phosphate. ATP + alpha-D-Glucose <=> ADP + alpha-D-Glucose 6-phosphate (R01786, EC 2.7.1.2). Catalysed by glucokinase: glk (LU699_01075).
(2) alpha-D-Glucose 6-phosphate => D-Glucose 1-phosphate. D-Glucose 1-phosphate <=> alpha-D-Glucose 6-phosphate (R00959, EC 5.4.2.2). Catalysed by phosphomannomutase / phosphoglucomutase: LU699_08410, LU699_11975.
(3) D-Glucose 1-phosphate => UDP-glucose. UTP + D-Glucose 1-phosphate <=> Diphosphate + UDP-glucose (R00289, EC 2.7.7.9). Catalysed by UTP--glucose-1-phosphate uridylyltransferase: galU (LU699_01625).

GDP-Man biosynthesis, Fru-6P => GDP-Man (module M01000, complete in this genome)
(1) D-Fructose 6-phosphate <=> D-Mannose 6-phosphate. D-Mannose 6-phosphate <=> D-Fructose 6-phosphate (R00772, EC 5.3.1.8). Catalysed by mannose-1-phosphate guanylyltransferase / mannose-6-phosphate isomerase: LU699_11970.
(2) D-Mannose 6-phosphate <=> D-Mannose 1-phosphate (R01818, EC 5.4.2.8). Catalysed by phosphomannomutase / phosphoglucomutase: LU699_08410, LU699_11975.
(3) D-Mannose 1-phosphate => GDP-mannose. GTP + D-Mannose 1-phosphate <=> Diphosphate + GDP-mannose (R00885, EC 2.7.7.13). Catalysed by mannose-1-phosphate guanylyltransferase / mannose-6-phosphate isomerase: LU699_11970.

GDP-6-deoxy-Tal biosynthesis, GDP-Man => GDP-6-deoxy-Tal (module M01019, complete in this genome)
(1) GDP-mannose => GDP-4-dehydro-6-deoxy-D-mannose. GDP-mannose <=> GDP-4-dehydro-6-deoxy-D-mannose + H2O (R00888, EC 4.2.1.47). Catalysed by GDPmannose 4,6-dehydratase: gmd (LU699_11925).
(2) GDP-4-dehydro-6-deoxy-D-mannose => GDP-6-deoxy-D-talose. GDP-6-deoxy-D-talose + NAD+ <=> GDP-4-dehydro-6-deoxy-D-mannose + NADH + H+ (R03396, EC 1.1.1.135). Catalysed by GDP-6-deoxy-D-talose 4-dehydrogenase: LU699_11930. Alternatively: GDP-6-deoxy-D-talose + NADP+ <=> GDP-4-dehydro-6-deoxy-D-mannose + NADPH + H+ (R03398, EC 1.1.1.135). Catalysed by GDP-6-deoxy-D-talose 4-dehydrogenase: LU699_11930.

UDP-GlcA/GalA biosynthesis, UDP-Glc => UDP-GlcA => UDP-GalA (module M00999, complete in this genome)
(1) UDP-glucose => UDP-glucuronate. UDP-glucose + H2O + 2 NAD+ <=> UDP-glucuronate + 2 NADH + 2 H+ (R00286, EC 1.1.1.22). Catalysed by UDPglucose 6-dehydrogenase: LU699_09545.
(2) UDP-glucuronate <=> UDP-D-galacturonate (R01385, EC 5.1.3.6). Catalysed by UDP-glucuronate 4-epimerase: LU699_09540.

UDP-GalNAcA biosynthesis, UDP-GlcNAc => UDP-GalNAcA (module M01036, partly present)
(1) UDP-N-acetyl-alpha-D-glucosamine => UDP-N-acetyl-2-amino-2-deoxy-D-glucuronate. UDP-N-acetyl-alpha-D-glucosamine + 2 NAD+ + H2O <=> UDP-N-acetyl-2-amino-2-deoxy-D-glucuronate + 2 NADH + 2 H+ (R00421, EC 1.1.1.136). Catalysed by UDP-N-acetyl-D-glucosamine/UDP-N-acetyl-D-galactosamine dehydrogenase: tviB (LU699_09550), LU699_14250.
(2) UDP-N-acetyl-2-amino-2-deoxy-D-glucuronate <=> UDP-N-acetyl-D-galactosaminuronic acid. Reaction R08706. No gene is listed for this step.
(3) From the substrate of step 1: UDP-N-acetyl-alpha-D-glucosamine <=> UDP-N-acetyl-D-galactosamine. Reaction R00418. No gene is listed for this step.
(4) UDP-N-acetyl-D-galactosamine => UDP-N-acetyl-D-galactosaminuronic acid. UDP-N-acetyl-D-galactosamine + 2 NAD+ + H2O <=> UDP-N-acetyl-D-galactosaminuronic acid + 2 NADH + 2 H+ (R06894, EC 1.1.1.-). Catalysed by UDP-N-acetyl-D-glucosamine/UDP-N-acetyl-D-galactosamine dehydrogenase: tviB, LU699_14250.

Further reactions
dTDP-4-oxo-6-deoxy-D-glucose => dTDP-4-amino-4,6-dideoxy-D-galactose. dTDP-4-amino-4,6-dideoxy-D-galactose + 2-Oxoglutarate <=> dTDP-4-oxo-6-deoxy-D-glucose + L-Glutamate (R04438, EC 2.6.1.59). Catalysed by dTDP-4-amino-4,6-dideoxygalactose transaminase: rffA (LU699_11940).
UDP-glucose <=> UDP-alpha-D-galactose (R00291, EC 5.1.3.2). Catalysed by UDP-glucose 4-epimerase: galE (LU699_09660).
alpha-D-Glucose 6-phosphate <=> D-Fructose 6-phosphate (R13199, EC 5.3.1.9). Catalysed by glucose-6-phosphate isomerase: pgi (LU699_14325).
N-Acetyl-D-glucosamine => N-Acetyl-alpha-D-glucosamine 1-phosphate. N-Acetyl-D-glucosamine + ATP <=> N-Acetyl-alpha-D-glucosamine 1-phosphate + ADP (R08968, EC 2.7.1.162, 2.7.1.-). Catalysed by N-acetylmuramate 1-kinase: LU699_07255.
D-Fructose => D-Fructose 6-phosphate. ATP + D-Fructose <=> ADP + D-Fructose 6-phosphate (R00760, EC 2.7.1.4). Catalysed by fructokinase: LU699_06315.

Modules complete in this genome
CMP-KDO biosynthesis, ribulose-5P => CMP-KDO (M00063)
UDP-Glc biosynthesis, Glc => UDP-Glc (M00549)
dTDP-L-Rha biosynthesis, Glc-1P => dTDP-L-Rha (M00793)
UDP-GlcNAc biosynthesis, prokaryotes, Fru-6P => UDP-GlcNAc (M00909)
UDP-MurNAc biosynthesis, Fru-6P => UDP-MurNAc (M00995)
UDP-GlcA/GalA biosynthesis, UDP-Glc => UDP-GlcA => UDP-GalA (M00999)
UDP-MurNAc biosynthesis, anhMurNAc => UDP-MurNAc (M00996)
GDP-Man biosynthesis, Fru-6P => GDP-Man (M01000)
GDP-6-deoxy-Tal biosynthesis, GDP-Man => GDP-6-deoxy-Tal (M01019)
